Cardiolipin Biosynthesis CL(20:2(11Z,14Z)/18:4(6Z,9Z,12Z,15Z)/16:1(9Z)/16:1(9Z)) (SMP0243915)

Organism: Homo sapiens
Category: Metabolite Pathway / Metabolic

Summary:
Cardiolipin (CL) is an important component of the inner mitochondrial membrane where it constitutes about 20% of the total lipid composition. It is essential for the optimal function of numerous enzymes that are involved in mitochondrial energy metabolism (Wikipedia). Cardiolipin biosynthesis occurs mainly in the mitochondria, but there also exists an alternative synthesis route for CDP-diacylglycerol that takes place in the endoplasmic reticulum. This second route may supplement this pathway. All membrane-localized enzymes are coloured dark green in the image. First, dihydroxyacetone phosphate (or glycerone phosphate) from glycolysis is used by the cytosolic enzyme glycerol-3-phosphate dehydrogenase [NAD(+)] to synthesize sn-glycerol 3-phosphate. Second, the mitochondrial outer membrane enzyme glycerol-3-phosphate acyltransferase esterifies an acyl-group to the sn-1 position of sn-glycerol 3-phosphate to form 1-acyl-sn-glycerol 3-phosphate (lysophosphatidic acid or LPA). Third, the enzyme 1-acyl-sn-glycerol-3-phosphate acyltransferase converts LPA into phosphatidic acid (PA or 1,2-diacyl-sn-glycerol 3-phosphate) by esterifying an acyl-group to the sn-2 position of the glycerol backbone. PA is then transferred to the inner mitochondrial membrane to continue cardiolipin synthesis. Fourth, magnesium-dependent phosphatidate cytidylyltransferase catalyzes the conversion of PA into CDP-diacylglycerol. Fifth, CDP-diacylglycerol--glycerol-3-phosphate 3-phosphatidyltransferase synthesizes phosphatidylglycerophosphate (PGP). Sixth, phosphatidylglycerophosphatase and protein-tyrosine phosphatase dephosphorylates PGP to form phosphatidylglycerol (PG). Last, cardiolipin synthase catalyzes the synthesis of cardiolipin by transferring a phosphatidyl group from a second CDP-diacylglycerol to PG. It requires a divalent metal cation cofactor.

Reactions among these elements:
1. Dihydroxyacetone phosphate + NADH => Glycerol 3-phosphate + NAD; enzyme: Glycerol-3-phosphate dehydrogenase [NAD(+)], cytoplasmic (GPD1)
2. Eicosadienoyl-CoA + Glycerol 3-phosphate => Coenzyme A + LysoPA(20:2(11Z,14Z)/0:0); enzyme: Glycerol-3-phosphate acyltransferase (GPAM)

Proteins:
Glycerol-3-phosphate dehydrogenase [NAD(+)], cytoplasmic (GPD1, P21695); 1-Acyl-sn-glycerol-3-phosphate acyltransferase epsilon (AGPAT5, Q9NUQ2); Phosphatidate cytidylyltransferase 2 (CDS2, O95674); CDP-diacylglycerol--glycerol-3-phosphate 3-phosphatidyltransferase, mitochondrial (PGS1, Q32NB8); Phosphatidylglycerophosphatase and protein-tyrosine phosphatase 1 (PTPMT1, Q8WUK0); Cardiolipin synthase (CRLS1, Q9UJA2); Glycerol-3-phosphate acyltransferase

Genes in the diagram:
GPAM

Metabolites:
CDP-DG(16:1(9Z)/16:1(9Z)); Coenzyme A; Cytidine monophosphate; Cytidine triphosphate; Dihydroxyacetone phosphate; Eicosadienoyl-CoA; Glycerol 3-phosphate; Hydrogen Ion; LysoPA(20:2(11Z,14Z)/0:0); NAD; NADH; PA(20:2(11Z,14Z)/18:4(6Z,9Z,12Z,15Z)); PG(16:0/16:0); Phosphate; Pyrophosphate; Stearidonoyl-CoA; Water

References:
PMID 16678169, PMID 21173190, PMID 22409430, PMID 18238778, PMID 16460752, PMID 24549054, PMID 7772607, PMID 14702039, PMID 17974005